AGORA2 Escherichia coli KTE220: genome-scale metabolic model of Escherichia coli KTE220 (version 2.01)
AGORA2 reconstructs the metabolism of human-associated microbes: drafts from KBase/ModelSEED refined with the DEMETER pipeline (Heinken et al. 2023, PMID 36658342).

The model has 3563 reactions, 3099 metabolites and 1433 genes. Metabolites by compartment: cytosol 1997, extracellular space 551, periplasm 551.

Subsystems (reactions, genes):
- Transport, periplasmatic: 1137, 0
- Exchange/demand reaction: 571, 113
- Glycerophospholipid metabolism: 205, 76
- Drug metabolism: 182, 4
- Fatty acid synthesis: 133, 15
- Nucleotide interconversion: 86, 76
- Arginine and proline metabolism: 47, 76
- Cell wall biosynthesis: 40, 37
- Reactions with no subsystem: 39, 18
- Glycolysis/gluconeogenesis: 38, 69
- Pyruvate metabolism: 34, 78
- Xenobiotics metabolism: 34, 40
- Valine, leucine, and isoleucine metabolism: 31, 40
- Lipopolysaccharide biosynthesis: 31, 34
- Pentose and glucuronate interconversions: 30, 59
- Pentose phosphate pathway: 30, 43
- Methionine and cysteine metabolism: 30, 43
- Folate metabolism: 29, 32
- Fructose and mannose metabolism: 29, 61
- Ubiquinone and other terpenoid-quinone biosynthesis: 28, 18
- Citric acid cycle: 26, 46
- Starch and sucrose metabolism: 26, 28
- Flavonoid, isoflavonoid, and polyphenol metabolism: 23, 21
- Glycine, serine, alanine, and threonine metabolism: 23, 42
- Pyrimidine synthesis: 23, 22
- Fatty acid oxidation: 22, 24
- Lysine metabolism: 21, 25
- Glyoxylate and dicarboxylate metabolism: 20, 41
- Vitamin B12 metabolism: 20, 13
- NAD metabolism: 20, 31
- Terpenoid backbone biosynthesis: 20, 17
- Phenylalanine metabolism: 20, 28
- Biotin metabolism: 19, 12
- Tryptophan metabolism: 18, 29
- Aminosugar metabolism: 18, 35
- Peptide metabolism: 18, 10
- Purine catabolism: 17, 28
- Pyrimidine catabolism: 16, 22
- Propanoate metabolism: 16, 31
- Miscellaneous: 16, 27
- Vitamin B2 metabolism: 16, 23
- Histidine metabolism: 16, 18
- Vitamin B6 metabolism: 15, 23
- Sulfur metabolism: 15, 23
- Thiamine metabolism: 15, 23
- Galactose metabolism: 15, 25
- CoA synthesis: 13, 11
- Purine synthesis: 13, 14
- Sphingolipid metabolism: 13, 8
- Glutathione metabolism: 12, 24
- Glutamate metabolism: 12, 20
- Alanine and aspartate metabolism: 12, 19
- Butanoate metabolism: 11, 13
- Inositol phosphate metabolism: 11, 10
- Tyrosine metabolism: 9, 21
- Heme synthesis: 9, 11
- Ascorbate and aldarate metabolism: 8, 11
- Beta-alanine metabolism: 8, 17
- Urea cycle: 8, 18
- Nucleotide sugar metabolism: 7, 16
- N-glycan degradation: 7, 8
- Bile acid metabolism: 6, 2
- Others: 6, 8
- Methane metabolism: 5, 6
- Plant polysaccharide degradation: 5, 4
- Cholesterol metabolism: 5, 5
- O-glycan degradation: 5, 3
- Unassigned: 5, 8
- Aminobenzoate degradation: 4, 6
- Nucleotide salvage pathway: 4, 6
- Phenylpropanoid biosynthesis: 4, 2
- Squalene and cholesterol synthesis: 4, 7
- Primary amine metabolism: 4, 6
- Geraniol degradation: 4, 11
- Nitrogen metabolism: 4, 4
- Vitamin A metabolism: 4, 13
- Zeatin biosynthesis: 3, 4
- Fluorobenzoate degradation: 3, 1
- Benzoate degradation: 3, 2
- Steroid metabolism: 3, 5
- Tetrahydrobiopterin metabolism: 3, 2
- Fatty acid biosynthesis: 3, 2
- Taurine and hypotaurine metabolism: 3, 7
- ROS detoxification: 3, 8
- Toluene degradation: 2, 3
- Atrazine degradation: 2, 2
- Oxidative phosphorylation: 2, 3
- Biosynthesis of siderophore group nonribosomal peptides: 2, 5
- Diterpenoid biosynthesis: 2, 1
- tRNA Charging: 2, 3
- Bile acid synthesis: 2, 11
- Histone phosphorylation: 2, 5
- Limonene and pinene degradation: 2, 3
- Naphthalene degradation: 2, 5
- CoA catabolism: 2, 3
- Isoquinoline alkaloid biosynthesis: 2, 2
- Selenoamino acid metabolism: 2, 6
- Carbon fixation pathways in prokaryotes: 1, 5
- Glycine, serine and threonine metabolism: 1, 1
- Ether lipid metabolism: 1, 1
- Transport, extracellular: 1, 0
- C5-branched dibasic acid metabolism: 1, 2
- Nicotine degradation: 1, 1
- Heparan sulfate degradation: 1, 1
- Glycosphingolipid metabolism: 1, 2
- Arachidonic acid metabolism: 1, 2
- D-Arginine and D-ornithine metabolism: 1, 2
- Cyanoamino acid metabolism: 1, 2
- Lipoate metabolism: 1, 2
- Carbon fixation in photosynthetic organisms: 1, 1